output_orthofinder_from_ec042 (PaulineGHG/aucomana): polymyxin resistance
Organism: an organism or community that the file does not name
5 reactions and 4 genes.

reaction | equation | compartment | EC | gene rule | PMID
bifunctional polymyxin resistance protein [includes: UDP-4-amino-4-deoxy-l-arabinose formyltransferase; UDP-glucuronic acid oxidase, UDP-4-keto-hexauronic acid decarboxylating] | UDP-α-D-glucuronate + NAD+ → UDP-β-L-threo-pentapyranos-4-ulose + CO2 + NADH | cytosol | - | c2797 | -
UDP-4-amino-4-deoxy-l-arabinose--oxoglutarate aminotransferase | UDP-4-amino-4-deoxy-β-L-arabinopyranose + 2-oxoglutarate ⇌ UDP-β-L-threo-pentapyranos-4-ulose + L-glutamate | cytosol | - | c2795 | -
bifunctional polymyxin resistance protein [includes: UDP-4-amino-4-deoxy-l-arabinose formyltransferase; UDP-glucuronic acid oxidase, UDP-4-keto-hexauronic acid decarboxylating] | UDP-4-amino-4-deoxy-β-L-arabinopyranose + an N10-formyltetrahydrofolate → UDP-4-deoxy-4-formamido-β-L-arabinopyranose + a tetrahydrofolate + H+ | cytosol | - | c2797 | -
undecaprenyl-phosphate 4-deoxy-4-formamido-l-arabinose transferase | UDP-4-deoxy-4-formamido-β-L-arabinopyranose + di-trans,octa-cis-undecaprenyl phosphate → 4-deoxy-4-formamido-α-L-arabinopyranosyl ditrans,octacis-undecaprenyl phosphate + UDP | cytosol | - | c2796 | -
undecaprenyl phosphate-alpha-4-amino-4-deoxy-l-arabinose arabinosyl transferase | α-D-Kdo-(2→4)-α-D-Kdo-(2→6)-lipid A (E. coli) + 4-amino-4-deoxy-α-L-arabinopyranosyl ditrans,octacis-undecaprenyl phosphate → 4'-α-L-Ara4N-α-Kdo-(2→4)-α-Kdo-(2→6)-[P4'-α-L-ara4N]-lipid A + di-trans,octa-cis-undecaprenyl phosphate | cytosol | - | c2799 | -